Pathway: 2-Oxocarboxylic acid metabolism - Clostridium isatidis
KEGG pathway cia01210
Organism: Clostridium isatidis (Prokaryotes > Bacteria > Clostridia > Clostridium)
Genes are placed on KEGG's reference pathway by orthology. The organism may not use every step.
Class: Pathway map

Valine/isoleucine biosynthesis, pyruvate => valine / 2-oxobutanoate => isoleucine (module M00019, complete in this genome)
(1) Pyruvate => (S)-2-Acetolactate. (S)-2-Acetolactate + CO2 <=> 2 Pyruvate (R00226, EC 2.2.1.6). Catalysed by acetolactate synthase I/II/III large subunit: BEN51_01520, BEN51_13310; acetolactate synthase I/III small subunit: BEN51_01490.
(2) (S)-2-Acetolactate <=> 3-Hydroxy-3-methyl-2-oxobutanoic acid (R05071, EC 1.1.1.86). Catalysed by ketol-acid reductoisomerase: BEN51_01525.
(3) 3-Hydroxy-3-methyl-2-oxobutanoic acid => (R)-2,3-Dihydroxy-3-methylbutanoate. (R)-2,3-Dihydroxy-3-methylbutanoate + NADP+ <=> 3-Hydroxy-3-methyl-2-oxobutanoic acid + NADPH + H+ (R04440, EC 1.1.1.86). Catalysed by ketol-acid reductoisomerase: BEN51_01525.
* Alternative to steps 2-3: (S)-2-Acetolactate => (R)-2,3-Dihydroxy-3-methylbutanoate. (R)-2,3-Dihydroxy-3-methylbutanoate + NADP+ <=> (S)-2-Acetolactate + NADPH + H+ (R04439, EC 1.1.1.86). Catalysed by ketol-acid reductoisomerase: BEN51_01525.
(4) (R)-2,3-Dihydroxy-3-methylbutanoate => 3-Methyl-2-oxobutanoic acid. (R)-2,3-Dihydroxy-3-methylbutanoate <=> 3-Methyl-2-oxobutanoic acid + H2O (R04441, EC 4.2.1.9). Catalysed by dihydroxy-acid dehydratase: BEN51_01515, BEN51_07130, BEN51_13175.
(5) 3-Methyl-2-oxobutanoic acid <=> L-Valine. L-Valine + 2-Oxoglutarate <=> 3-Methyl-2-oxobutanoic acid + L-Glutamate (R01214, EC 2.6.1.42). Catalysed by branched-chain amino acid aminotransferase: BEN51_06500, BEN51_12260.
(6) New starting compound: 2-Oxobutanoate => (S)-2-Aceto-2-hydroxybutanoate. Pyruvate + 2-Oxobutanoate <=> (S)-2-Aceto-2-hydroxybutanoate + CO2 (R08648, EC 2.2.1.6). Catalysed by acetolactate synthase I/II/III large subunit: BEN51_01520, BEN51_13310; acetolactate synthase I/III small subunit: BEN51_01490.
(7) (S)-2-Aceto-2-hydroxybutanoate <=> (R)-3-Hydroxy-3-methyl-2-oxopentanoate (R05069, EC 1.1.1.86). Catalysed by ketol-acid reductoisomerase: BEN51_01525.
(8) (R)-3-Hydroxy-3-methyl-2-oxopentanoate => (R)-2,3-Dihydroxy-3-methylpentanoate. (R)-2,3-Dihydroxy-3-methylpentanoate + NADP+ <=> (R)-3-Hydroxy-3-methyl-2-oxopentanoate + NADPH + H+ (R05068, EC 1.1.1.86). Catalysed by ketol-acid reductoisomerase: BEN51_01525.
(9) (R)-2,3-Dihydroxy-3-methylpentanoate => (S)-3-Methyl-2-oxopentanoic acid. (R)-2,3-Dihydroxy-3-methylpentanoate <=> (S)-3-Methyl-2-oxopentanoic acid + H2O (R05070, EC 4.2.1.9). Catalysed by dihydroxy-acid dehydratase: BEN51_01515, BEN51_07130, BEN51_13175.
(10) (S)-3-Methyl-2-oxopentanoic acid <=> L-Isoleucine. L-Isoleucine + 2-Oxoglutarate <=> (S)-3-Methyl-2-oxopentanoic acid + L-Glutamate (R02199, EC 2.6.1.42). Catalysed by branched-chain amino acid aminotransferase: BEN51_06500, BEN51_12260.

Ornithine biosynthesis, glutamate => ornithine (module M00028, complete in this genome)
(1) L-Glutamate => N-Acetyl-L-glutamate. Acetyl-CoA + L-Glutamate <=> CoA + N-Acetyl-L-glutamate (R00259, EC 2.3.1.1). Catalysed by glutamate N-acetyltransferase / amino-acid N-acetyltransferase: BEN51_08155.
(2) N-Acetyl-L-glutamate => N-Acetyl-L-glutamate 5-phosphate. ATP + N-Acetyl-L-glutamate <=> ADP + N-Acetyl-L-glutamate 5-phosphate (R02649, EC 2.7.2.8). Catalysed by acetylglutamate kinase: BEN51_08160.
(3) N-Acetyl-L-glutamate 5-phosphate => N-Acetyl-L-glutamate 5-semialdehyde. N-Acetyl-L-glutamate 5-semialdehyde + Orthophosphate + NADP+ <=> N-Acetyl-L-glutamate 5-phosphate + NADPH + H+ (R03443, EC 1.2.1.38). Catalysed by N-acetyl-gamma-glutamyl-phosphate reductase: BEN51_08150.
(4) N-Acetyl-L-glutamate 5-semialdehyde => N-Acetylornithine. N-Acetylornithine + 2-Oxoglutarate <=> N-Acetyl-L-glutamate 5-semialdehyde + L-Glutamate (R02283, EC 2.6.1.11). Catalysed by acetylornithine/N-succinyldiaminopimelate aminotransferase: BEN51_08165.
(5) N-Acetylornithine => L-Ornithine. N-Acetylornithine + L-Glutamate <=> L-Ornithine + N-Acetyl-L-glutamate (R02282, EC 2.3.1.35). Catalysed by glutamate N-acetyltransferase / amino-acid N-acetyltransferase: BEN51_08155.

Leucine biosynthesis, 2-oxoisovalerate => 2-oxoisocaproate (module M00432, complete in this genome)
(1) 3-Methyl-2-oxobutanoic acid + Acetyl-CoA => alpha-Isopropylmalate. alpha-Isopropylmalate + CoA <=> Acetyl-CoA + 3-Methyl-2-oxobutanoic acid + H2O (R01213, EC 2.3.3.13). Catalysed by 2-isopropylmalate synthase: BEN51_01495, BEN51_10795.
(2) alpha-Isopropylmalate => (2R,3S)-3-Isopropylmalate. alpha-Isopropylmalate <=> 2-Isopropylmaleate + H2O (R03968, EC 4.2.1.33). Catalysed by 3-isopropylmalate/(R)-2-methylmalate dehydratase large subunit: BEN51_01500; 3-isopropylmalate/(R)-2-methylmalate dehydratase small subunit: BEN51_01505. Then: (2R,3S)-3-Isopropylmalate <=> 2-Isopropylmaleate + H2O (R04001, EC 4.2.1.33). Catalysed by 3-isopropylmalate/(R)-2-methylmalate dehydratase large subunit: BEN51_01500; 3-isopropylmalate/(R)-2-methylmalate dehydratase small subunit: BEN51_01505.
(3) (2R,3S)-3-Isopropylmalate => 4-Methyl-2-oxopentanoate. (2R,3S)-3-Isopropylmalate + NAD+ <=> (2S)-2-Isopropyl-3-oxosuccinate + NADH + H+ (R04426, EC 1.1.1.85). Catalysed by 3-isopropylmalate dehydrogenase: BEN51_01510. Then: 4-Methyl-2-oxopentanoate + CO2 <=> (2S)-2-Isopropyl-3-oxosuccinate (R01652). Non-enzymatic.

Citrate cycle, first carbon oxidation, oxaloacetate => 2-oxoglutarate (module M00010, partly present)
(1) Oxaloacetate + Acetyl-CoA => Citrate. Reaction R00351. No gene is listed for this step.
(2) Citrate => Isocitrate. Citrate <=> cis-Aconitate + H2O (R01325, EC 4.2.1.3). Catalysed by aconitate hydratase A / 2-methylisocitrate dehydratase: BEN51_00495. Then: Isocitrate <=> cis-Aconitate + H2O (R01900, EC 4.2.1.3). Catalysed by aconitate hydratase A / 2-methylisocitrate dehydratase: BEN51_00495. Alternatively: Citrate <=> Isocitrate (R01324, EC 4.2.1.3). Catalysed by aconitate hydratase A / 2-methylisocitrate dehydratase: BEN51_00495.
(3) Isocitrate => 2-Oxoglutarate. Isocitrate + NADP+ <=> Oxalosuccinate + NADPH + H+ (R01899, EC 1.1.1.42). Catalysed by isocitrate dehydrogenase: BEN51_03100. Then: Oxalosuccinate <=> 2-Oxoglutarate + CO2 (R00268, EC 1.1.1.42). Catalysed by isocitrate dehydrogenase: BEN51_03100. Alternatively: Isocitrate + NADP+ <=> 2-Oxoglutarate + CO2 + NADPH + H+ (R00267, EC 1.1.1.42). Catalysed by isocitrate dehydrogenase: BEN51_03100.

Isoleucine biosynthesis, pyruvate => 2-oxobutanoate (module M00535, partly present)
(1) Pyruvate => (R)-2-Methylmalate. Reaction R07399. No gene is listed for this step.
(2) (R)-2-Methylmalate => 2-Methylmaleate. (R)-2-Methylmalate <=> 2-Methylmaleate + H2O (R03896, EC 4.2.1.35). Catalysed by 3-isopropylmalate/(R)-2-methylmalate dehydratase large subunit: BEN51_01500; 3-isopropylmalate/(R)-2-methylmalate dehydratase small subunit: BEN51_01505.
(3) 2-Methylmaleate => D-erythro-3-Methylmalate. 2-Methylmaleate + H2O <=> D-erythro-3-Methylmalate (R03898, EC 4.2.1.35). Catalysed by 3-isopropylmalate/(R)-2-methylmalate dehydratase large subunit: BEN51_01500; 3-isopropylmalate/(R)-2-methylmalate dehydratase small subunit: BEN51_01505.
(4) D-erythro-3-Methylmalate => 2-Oxobutanoate. 2-Oxobutanoate + CO2 + NADH + H+ <=> D-erythro-3-Methylmalate + NAD+ (R00994, EC 1.1.1.85). Catalysed by 3-isopropylmalate dehydrogenase: BEN51_01510.

Further reactions
* L-Aspartate => 4-Phospho-L-aspartate. ATP + L-Aspartate <=> ADP + 4-Phospho-L-aspartate (R00480, EC 2.7.2.4). Catalysed by aspartate kinase: BEN51_00525, BEN51_05320, BEN51_12250.
* 4-Phospho-L-aspartate => L-Aspartate 4-semialdehyde. L-Aspartate 4-semialdehyde + Orthophosphate + NADP+ <=> 4-Phospho-L-aspartate + NADPH + H+ (R02291, EC 1.2.1.11). Catalysed by aspartate-semialdehyde dehydrogenase: BEN51_03730, BEN51_12245.
* Links 2-Oxoglutarate + L-Phenylalanine and L-Glutamate + Phenylpyruvate. L-Phenylalanine + 2-Oxoglutarate <=> Phenylpyruvate + L-Glutamate (R00694, EC 2.6.1.1). Catalysed by aspartate aminotransferase: BEN51_06505; aspartate aminotransferase: BEN51_07570.
* Links 2-Oxoglutarate + L-Tyrosine and L-Glutamate + 3-(4-Hydroxyphenyl)pyruvate. L-Tyrosine + 2-Oxoglutarate <=> 3-(4-Hydroxyphenyl)pyruvate + L-Glutamate (R00734, EC 2.6.1.1). Catalysed by aspartate aminotransferase: BEN51_06505; aspartate aminotransferase: BEN51_07570.
* Pyruvate => Acetyl-CoA. 2 Reduced ferredoxin + Acetyl-CoA + CO2 + 2 H+ <=> 2 Oxidized ferredoxin + Pyruvate + CoA (R01196, EC 1.2.7.1). Catalysed by pyruvate-ferredoxin/flavodoxin oxidoreductase: BEN51_01650, BEN51_06520, BEN51_07480.
* Pyruvate => Acetyl-CoA. Pyruvate + CoA + Oxidized flavodoxin <=> Acetyl-CoA + CO2 + Reduced flavodoxin (R10866, EC 1.2.8.1). Catalysed by pyruvate-ferredoxin/flavodoxin oxidoreductase: BEN51_01650, BEN51_06520, BEN51_07480.
* 2-Oxobutanoate <=> (S)-2-Aminobutanoate. (S)-2-Aminobutanoate + 2-Oxoglutarate <=> 2-Oxobutanoate + L-Glutamate (R10991, EC 2.6.1.42). Catalysed by branched-chain amino acid aminotransferase: BEN51_06500, BEN51_12260.
* Oxaloacetate <=> L-Aspartate. L-Aspartate + 2-Oxoglutarate <=> Oxaloacetate + L-Glutamate (R00355, EC 2.6.1.1). Catalysed by aspartate aminotransferase: BEN51_06505; aspartate aminotransferase: BEN51_07570.
* alpha-Isopropylmalate => (2R,3S)-3-Isopropylmalate. (2R,3S)-3-Isopropylmalate <=> alpha-Isopropylmalate (R10170, EC 4.2.1.33). Catalysed by 3-isopropylmalate/(R)-2-methylmalate dehydratase large subunit: BEN51_01500; 3-isopropylmalate/(R)-2-methylmalate dehydratase small subunit: BEN51_01505.
* (2R,3S)-3-Isopropylmalate => 4-Methyl-2-oxopentanoate. (2R,3S)-3-Isopropylmalate + NAD+ <=> 4-Methyl-2-oxopentanoate + CO2 + NADH + H+ (R10052, EC 1.1.1.85). Catalysed by 3-isopropylmalate dehydrogenase: BEN51_01510.
* 4-Methyl-2-oxopentanoate <=> L-Leucine. L-Leucine + 2-Oxoglutarate <=> 4-Methyl-2-oxopentanoate + L-Glutamate (R01090, EC 2.6.1.42). Catalysed by branched-chain amino acid aminotransferase: BEN51_06500, BEN51_12260.
* 2-(2'-Methylthio)ethylmalic acid <=> 3-(2'-Methylthio)ethylmalic acid (R08620, EC 4.2.1.170). Catalysed by 3-isopropylmalate/(R)-2-methylmalate dehydratase large subunit: BEN51_01500.
* Links 2-Oxo-5-methylthiopentanoic acid and Homomethionine. 2-Oxo-5-methylthiopentanoic acid + L-Amino acid <=> Homomethionine + 2-Oxo acid (R08622, EC 2.6.1.-). Catalysed by branched-chain amino acid aminotransferase: BEN51_06500, BEN51_12260.
* 2-(3'-Methylthio)propylmalic acid <=> 3-(3'-Methylthio)propylmalic acid (R08624, EC 4.2.1.170). Catalysed by 3-isopropylmalate/(R)-2-methylmalate dehydratase large subunit: BEN51_01500.
* Links 2-Oxo-6-methylthiohexanoic acid and Dihomomethionine. 2-Oxo-6-methylthiohexanoic acid + L-Amino acid <=> Dihomomethionine + 2-Oxo acid (R08626, EC 2.6.1.-). Catalysed by branched-chain amino acid aminotransferase: BEN51_06500, BEN51_12260.
* 2-(4'-Methylthio)butylmalic acid <=> 3-(4'-Methylthio)butylmalic acid (R08628, EC 4.2.1.170). Catalysed by 3-isopropylmalate/(R)-2-methylmalate dehydratase large subunit: BEN51_01500.
* 2-(5'-Methylthio)pentylmalic acid <=> 3-(5'-Methylthio)pentylmalic acid (R08634, EC 4.2.1.170). Catalysed by 3-isopropylmalate/(R)-2-methylmalate dehydratase large subunit: BEN51_01500.
* 2-(6'-Methylthio)hexylmalic acid <=> 3-(6'-Methylthio)hexylmalic acid (R08641, EC 4.2.1.170). Catalysed by 3-isopropylmalate/(R)-2-methylmalate dehydratase large subunit: BEN51_01500.
* 2-(7'-Methylthio)heptylmalic acid <=> 3-(7'-Methylthio)heptylmalic acid (R08645, EC 4.2.1.170). Catalysed by 3-isopropylmalate/(R)-2-methylmalate dehydratase large subunit: BEN51_01500.

Modules complete in this genome
* Valine/isoleucine biosynthesis, pyruvate => valine / 2-oxobutanoate => isoleucine (M00019)
* Ornithine biosynthesis, glutamate => ornithine (M00028)
* Leucine biosynthesis, 2-oxoisovalerate => 2-oxoisocaproate (M00432)
* Pyruvate oxidation, pyruvate => acetyl-CoA (M00307)
